Path2Models BMID000000141133: Lysine biosynthesis
Organism: Nitrosococcus halophilus (strain Nc4)
16 reactions and 27 genes.
The model assigns no subsystems; reactions are grouped by the KEGG pathway of their KEGG reaction, so a group may be only a fragment of its pathway. Arrows are two-way because the pipeline did not curate directions.

reaction | equation | compartment | EC | gene rule | PMID
MNXR861_i: ATP:L-aspartate 4-phosphotransferase | ATP + L-aspartate(1-) ⇌ 4-phosphonato-L-aspartic acid(2-) + ADP | intracellular | 2.7.2.4 | Nhal_1121 or Nhal_1976 or MetaCyc_GHH2_1143_MONOMER or MetaCyc_GHH2_2005_MONOMER or MetaCyc_GHH2_3936_MONOMER | -
MNXR832_i: L-Aspartate-4-semialdehyde:NADP+ oxidoreductase (phosphorylating) | H(+) + 4-phosphonato-L-aspartic acid(2-) + NADPH ⇌ L-aspartate 4-semialdehyde + NADP(+) + phosphate | intracellular | 1.2.1.11 | Nhal_1963 or MetaCyc_GHH2_1992_MONOMER | -
MNXR3044_i: L-Homoserine:NAD+ oxidoreductase | H(+) + NADH(2-) + L-aspartate 4-semialdehyde ⇌ L-homoserine zwitterion + NAD(+) | intracellular | 1.1.1.3 | Nhal_0725 | -
MNXR3045_i: L-homoserine:NADP+ oxidoreductase | H(+) + L-aspartate 4-semialdehyde + NADPH ⇌ L-homoserine zwitterion + NADP(+) | intracellular | 1.1.1.3 | Nhal_0725 or MetaCyc_GHH2_733_MONOMER | -
MNXR1556_i: 2,3,4,5-Tetrahydrodipicolinate:NADP+ oxidoreductase | H(+) + NADPH + (S)-2,3-dihydrodipicolinate ⇌ (S)-2,3,4,5-tetrahydrodipicolinate(2-) + NADP(+) | intracellular | 1.3.1.26 | Nhal_3451 | -
MNXR15595_i: 2,3,4,5-Tetrahydrodipicolinate:NAD+ oxidoreductase | H(+) + NADH(2-) + (S)-2,3-dihydrodipicolinate ⇌ (S)-2,3,4,5-tetrahydrodipicolinate(2-) + NAD(+) | intracellular | 1.3.1.26 | Nhal_3451 | -
MNXR5036_i: Succinyl-CoA:2,3,4,5-tetrahydropyridine-2,6-dicarboxylate N-succinyltransferase | H2O + (S)-2,3,4,5-tetrahydrodipicolinate(2-) + succinyl-CoA(5-) ⇌ CoA + L-2-succinylamino-6-oxoheptanedioate(3-) | intracellular | 2.3.1.117 | Nhal_2767 | -
MNXR32377_i: N-Succinyl-L-2,6-diaminoheptanedioate:2-oxoglutarate amino-transferase | L-2-succinylamino-6-oxoheptanedioate(3-) + L-glutamate ⇌ N-(3-carboxylatopropionyl)-LL-2,6-diaminopimelate(2-) + 2-oxoglutarate | intracellular | 2.6.1.17 | Nhal_2768 or MetaCyc_GHH2_2805_MONOMER | -
MNXR4792_i: N-Succinyl-LL-2,6-diaminoheptanedioate amidohydrolase | succinate(2-) + (2S,6S)-2,6-diaminopimelic acid dizwitterion ⇌ N-(3-carboxylatopropionyl)-LL-2,6-diaminopimelate(2-) + H2O | intracellular | 3.5.1.18 | Nhal_2766 or MetaCyc_GHH2_2803_MONOMER | -
MNXR15641_i: R04336 | H(+) + H2O + (S)-2,3,4,5-tetrahydrodipicolinate(2-) ⇌ (S)-2-amino-6-oxopimelate | intracellular | 3.5.99.- | - | -
MNXR61396_i: L-aspartate-4-semialdehyde hydro-lyase [adding pyruvate and cyclizing; (2S,4S)-4-hydroxy-2,3,4,5-tetrahydrodipicolinate-forming] | pyruvate + L-aspartate 4-semialdehyde ⇌ H(+) + H2O + (4S)-4-hydroxy-2,3,4,5-tetrahydro-(2S)-dipicolinate | intracellular | 4.3.3.-, 4.3.3.7 | Nhal_0651 or MetaCyc_GHH2_659_MONOMER | -
MNXR5251_i: UDP-N-acetylmuramoyl-L-alanyl-D-glutamyl-meso-2,6-diaminoheptanedioate:D-alanyl-D-alanine ligase(ADP-forming) | H(+) + UDP-N-acetylmuramoyl-L-alanyl-D-glutamyl-6-carboxy-L-lysyl-D-alanyl-D-alanine + ADP + phosphate ⇌ UDP-N-acetylmuramoyl-L-alanyl-D-gamma-glutamyl-meso-2,6-diaminoheptanedioate(4-) + ATP + D-alanyl-D-alanine | intracellular | 6.3.2.10, 6.3.2.15 | Nhal_0486 or MetaCyc_GHH2_492_MONOMER | -
MNXR5186_i: UDP-N-acetylmuramoyl-L-alanyl-D-glutamate:(L)-meso-2,6-diaminoheptanedioate gamma-ligase (ADP-forming) | H(+) + UDP-N-acetylmuramoyl-L-alanyl-D-gamma-glutamyl-meso-2,6-diaminoheptanedioate(4-) + ADP + phosphate ⇌ ATP + meso-2,6-diaminopimelic acid dizwitterion + UDP-N-acetylmuramoyl-L-alanyl-D-glutamate(4-) | intracellular | 6.3.2.13 | Nhal_0485 or MetaCyc_GHH2_491_MONOMER | -
MNXR1432_i: LL-2,6-Diaminoheptanedioate 2-epimerase | (2S,6S)-2,6-diaminopimelic acid dizwitterion ⇌ meso-2,6-diaminopimelic acid dizwitterion | intracellular | 5.1.1.7 | Nhal_3843 or MetaCyc_GHH2_3895_MONOMER | -
MNXR1430_i: meso-2,6-diaminoheptanedioate carboxy-lyase (L-lysine-forming) | H(+) + meso-2,6-diaminopimelic acid dizwitterion ⇌ CO(2) + L-lysinium(1+) | intracellular | 4.1.1.20 | Nhal_2165 or Nhal_3845 or MetaCyc_GHH2_3897_MONOMER | -
MNXR3441_i: 2-Hydroxybutane-1,2,4-tricarboxylate hydro-lyase | H2O + but-1-ene-1,2,4-tricarboxylate ⇌ (2R)-homocitrate | intracellular | 4.2.1.114, 4.2.1.36, 4.2.1.79 | Nhal_1482 | -